Plant polysaccharide degradation in Streptococcus mutans TCI 249
Subsystem of AGORA2 Streptococcus mutans TCI 249, a genome-scale metabolic model of Streptococcus mutans TCI 249, version 2.01. It holds 11 reactions and 6 genes.

reaction | equation | compartment | EC | gene rule | PMID
UDP-apiose:apigenin 7-O-beta-D-glucoside 2-O-beta-D-apiofuranosyltransferase | Apigenin 7-O-beta-D-glucoside + UDP-apiose ⇌ Apigenin 7-O-[beta-D-apiosyl-(1->2)-beta-D-glucoside] + H+ + UDP | cytosol | - | KAS_RS0101355 | -
Digalacturonate hydrolase | Digalacturonate + H2O ⇌ 2 D-Galacturonate | cytosol | - | WP_002265095.1 or KAS_RS0104005 | -
Inulin degradation by beta-2->1-fructanase | 29 H2O + Chicory inulin → 29 D-Fructose + D-glucose | cytosol | - | - | -
Beta-2-1 fructan degradation, extracellular | 2 H2O + Kestose (2 fru, 1 glc inulin-type fructo-oligosaccharide) → 2 D-Fructose + D-glucose | extracellular space | 3.2.1.65 | - | -
Beta-2-1 fructan degradation, extracellular | 4 H2O + Kestopentaose (4 fru, 1 glc inulin-type fructo-oligosaccharide) → 4 D-Fructose + D-glucose | extracellular space | 3.2.1.65 | - | -
Beta-2-1 fructan degradation, extracellular | 3 H2O + Kestotetraose (3 fru, 1 glc inulin-type fructo-oligosaccharide) → 3 D-Fructose + D-glucose | extracellular space | 3.2.1.65 | - | -
a-galactosidase (stachyose) | H2O + Stachyose ⇌ D-Galactose + Raffinose | cytosol | 3.2.1.22 | WP_002279834.1 or KAS_RS0103975 | -
Raffinose galactohydrolase | H2O + Raffinose → D-Galactose + Sucrose | cytosol | 3.2.1.22 | WP_002279834.1 or KAS_RS0103975 | -
sucrose hydrolyzing enzyme | H2O + Sucrose → D-Fructose + D-glucose | cytosol | 3.2.1.26 | - | -
raffinose hydrolyzing enzyme | H2O + Raffinose → D-Fructose + Melibiose | cytosol | 3.2.1.26 | KAS_RS0100365 | -
a-galactosidase (melibiose) | H2O + Melibiose → D-Galactose + D-glucose | cytosol | 3.2.1.22 | KAS_RS0103975 or WP_002279834.1 | -